Pathway: Biosynthesis of secondary metabolites - Lachancea thermotolerans (part 3 of 3)
KEGG pathway lth01110
Organism: Lachancea thermotolerans (Eukaryotes > Fungi > Ascomycetes > Saccharomycetes)
Derived from the reference map by orthology, which does not show that the pathway is active here.

Further reactions
  D-Ribulose 5-phosphate <=> D-Xylulose 5-phosphate (R01529, EC 5.1.3.1). Catalysed by ribulose-phosphate 3-epimerase: KLTH0F06116g.
  4-Hydroxy-3-polyprenylbenzoate <=> 3,4-Dihydroxy-5-polyprenylbenzoate. 4-Hydroxy-3-polyprenylbenzoate + 2 Reduced [2Fe-2S] ferredoxin + Oxygen + 2 H+ <=> 3,4-Dihydroxy-5-polyprenylbenzoate + 2 Oxidized [2Fe-2S] ferredoxin + H2O (R08770, EC 1.14.15.45). Catalysed by 4-hydroxy-3-polyprenylbenzoate 5-hydroxylase / 2-methoxy-6-polyprenylphenol 4-hydroxylase: KLTH0F02860g.
  3,4-Dihydroxy-5-polyprenylbenzoate <=> 3-Methoxy-4-hydroxy-5-polyprenylbenzoate. 3,4-Dihydroxy-5-polyprenylbenzoate + S-Adenosyl-L-methionine <=> 3-Methoxy-4-hydroxy-5-polyprenylbenzoate + S-Adenosyl-L-homocysteine (R08771, EC 2.1.1.114). Catalysed by polyprenyldihydroxybenzoate methyltransferase / 3-demethylubiquinol 3-O-methyltransferase: KLTH0C09812g.
  3-Methoxy-4-hydroxy-5-polyprenylbenzoate <=> 2-Polyprenyl-6-methoxyphenol. 3-Methoxy-4-hydroxy-5-polyprenylbenzoate <=> 2-Polyprenyl-6-methoxyphenol + CO2 (R08772, EC 4.1.1.130). Catalysed by 4-hydroxy-3-methoxy-5-polyprenylbenzoate decarboxylase: KLTH0F08184g.
  2-Polyprenyl-6-methoxyphenol <=> 2-Polyprenyl-6-methoxy-1,4-benzoquinone. 2-Polyprenyl-6-methoxyphenol + Oxygen <=> 2-Polyprenyl-6-methoxy-1,4-benzoquinone + H2O (R08773, EC 1.14.13.-). Catalysed by 4-hydroxy-3-polyprenylbenzoate 5-hydroxylase / 2-methoxy-6-polyprenylphenol 4-hydroxylase: KLTH0F02860g.
  2-Polyprenyl-6-methoxy-1,4-benzoquinone <=> 2-Polyprenyl-3-methyl-6-methoxy-1,4-benzoquinone. 2-Polyprenyl-6-methoxy-1,4-benzoquinone + S-Adenosyl-L-methionine <=> 2-Polyprenyl-3-methyl-6-methoxy-1,4-benzoquinone + S-Adenosyl-L-homocysteine (R08774). Catalysed by 2-methoxy-6-polyprenyl-1,4-benzoquinol methylase: KLTH0G08690g.
  2-Polyprenyl-3-methyl-5-hydroxy-6-methoxy-1,4-benzoquinone <=> Ubiquinone. 2-Polyprenyl-3-methyl-5-hydroxy-6-methoxy-1,4-benzoquinone + S-Adenosyl-L-methionine <=> Ubiquinone + S-Adenosyl-L-homocysteine (R08781, EC 2.1.1.64). Catalysed by polyprenyldihydroxybenzoate methyltransferase / 3-demethylubiquinol 3-O-methyltransferase: KLTH0C09812g.
  2-Polyprenyl-3-methyl-6-methoxy-1,4-benzoquinone <=> 2-Polyprenyl-3-methyl-5-hydroxy-6-methoxy-1,4-benzoquinone. 2-Polyprenyl-3-methyl-6-methoxy-1,4-benzoquinone + NADH + Oxygen <=> 2-Polyprenyl-3-methyl-5-hydroxy-6-methoxy-1,4-benzoquinone + NAD+ + H2O (R13408, EC 1.14.13.253). Catalysed by 3-demethoxyubiquinone 3-hydroxylase (NADH): KLTH0F15774g.
  D-Fructose 6-phosphate <=> D-Fructose 1,6-bisphosphate. ATP + D-Fructose 6-phosphate <=> ADP + D-Fructose 1,6-bisphosphate (R00756, EC 2.7.1.11). Catalysed by 6-phosphofructokinase 1: KLTH0A05874g, KLTH0B04576g.
  D-Fructose 1,6-bisphosphate <=> Glycerone phosphate + D-Glyceraldehyde 3-phosphate (R01068, EC 4.1.2.13). Catalysed by fructose-bisphosphate aldolase, class II: KLTH0D08250g.
  D-Glyceraldehyde 3-phosphate <=> Glycerone phosphate (R01015, EC 5.3.1.1). Catalysed by triosephosphate isomerase (TIM): KLTH0C05104g.
  D-Glyceraldehyde 3-phosphate <=> 3-Phospho-D-glyceroyl phosphate. D-Glyceraldehyde 3-phosphate + Orthophosphate + NAD+ <=> 3-Phospho-D-glyceroyl phosphate + NADH + H+ (R01061, EC 1.2.1.12). Catalysed by glyceraldehyde 3-phosphate dehydrogenase (phosphorylating): KLTH0B01958g, KLTH0G15730g.
  D-Glyceraldehyde 3-phosphate + D-Fructose 6-phosphate <=> D-Erythrose 4-phosphate + D-Xylulose 5-phosphate. D-Fructose 6-phosphate + D-Glyceraldehyde 3-phosphate <=> D-Erythrose 4-phosphate + D-Xylulose 5-phosphate (R01067, EC 2.2.1.1). Catalysed by transketolase: KLTH0F11836g.
  D-Glyceraldehyde 3-phosphate + Sedoheptulose 7-phosphate <=> D-Xylulose 5-phosphate + D-Ribose 5-phosphate. Sedoheptulose 7-phosphate + D-Glyceraldehyde 3-phosphate <=> D-Ribose 5-phosphate + D-Xylulose 5-phosphate (R01641, EC 2.2.1.1). Catalysed by transketolase: KLTH0F11836g.
  D-Ribose 5-phosphate <=> 5-Phospho-alpha-D-ribose 1-diphosphate. ATP + D-Ribose 5-phosphate <=> AMP + 5-Phospho-alpha-D-ribose 1-diphosphate (R01049, EC 2.7.6.1). Catalysed by ribose-phosphate pyrophosphokinase: KLTH0C06710g, KLTH0D07172g, KLTH0D15026g, KLTH0F06556g.
  D-Ribose 5-phosphate <=> D-Ribulose 5-phosphate (R01056, EC 5.3.1.6). Catalysed by ribose 5-phosphate isomerase A: KLTH0G08052g.
  D-Glyceraldehyde 3-phosphate + Sedoheptulose 7-phosphate <=> D-Erythrose 4-phosphate + D-Fructose 6-phosphate. Sedoheptulose 7-phosphate + D-Glyceraldehyde 3-phosphate <=> D-Erythrose 4-phosphate + D-Fructose 6-phosphate (R08575, EC 2.2.1.2). Catalysed by transaldolase: KLTH0G17380g.
  D-Fructose 6-phosphate <=> D-Fructose 1,6-bisphosphate. D-Fructose 1,6-bisphosphate + H2O <=> D-Fructose 6-phosphate + Orthophosphate (R00762, EC 3.1.3.11). Catalysed by fructose-1,6-bisphosphatase I: KLTH0D13794g.
  L-2-Aminoadipate <=> 2-Oxoadipate. L-2-Aminoadipate + 2-Oxoglutarate <=> 2-Oxoadipate + L-Glutamate (R01939, EC 2.6.1.39). Catalysed by aromatic amino acid aminotransferase I / 2-aminoadipate transaminase: KLTH0E07678g, KLTH0G02002g.
  2-Oxoadipate <=> Glutaryl-CoA. 2-Oxoadipate + CoA + NAD+ <=> Glutaryl-CoA + CO2 + NADH + H+ (R01933, EC 1.2.1.-). Catalysed by dihydrolipoyl dehydrogenase: KLTH0A02992g; 2-oxoglutarate dehydrogenase E2 component (dihydrolipoamide succinyltransferase): KLTH0G12188g.
  L-2-Aminoadipate <=> L-2-Aminoadipate adenylate. L-2-Aminoadipate + ATP <=> L-2-Aminoadipate adenylate + Diphosphate (R03098, EC 1.2.1.95). Catalysed by L-2-aminoadipate reductase: KLTH0F10384g.
  L-2-Aminoadipate adenylate <=> alpha-Aminoadipoyl-S-acyl enzyme. L-2-Aminoadipate adenylate + Holo-Lys2 <=> alpha-Aminoadipoyl-S-acyl enzyme + AMP (R04863, EC 1.2.1.95). Catalysed by L-2-aminoadipate reductase: KLTH0F10384g.
  alpha-Aminoadipoyl-S-acyl enzyme <=> L-2-Aminoadipate 6-semialdehyde. alpha-Aminoadipoyl-S-acyl enzyme + NADPH + H+ <=> L-2-Aminoadipate 6-semialdehyde + Holo-Lys2 + NADP+ (R04390, EC 1.2.1.95). Catalysed by L-2-aminoadipate reductase: KLTH0F10384g.
  N6-(L-1,3-Dicarboxypropyl)-L-lysine <=> L-Lysine. N6-(L-1,3-Dicarboxypropyl)-L-lysine + NAD+ + H2O <=> L-Lysine + 2-Oxoglutarate + NADH + H+ (R00715, EC 1.5.1.7). Catalysed by saccharopine dehydrogenase (NAD+, L-lysine forming): KLTH0C00594g.
  L-2-Aminoadipate 6-semialdehyde <=> N6-(L-1,3-Dicarboxypropyl)-L-lysine. N6-(L-1,3-Dicarboxypropyl)-L-lysine + NADP+ + H2O <=> L-Glutamate + L-2-Aminoadipate 6-semialdehyde + NADPH + H+ (R02315, EC 1.5.1.10). Catalysed by saccharopine dehydrogenase (NADP+, L-glutamate forming): KLTH0A07590g.
  Cephalosporin C <=> (7R)-7-(5-Carboxy-5-oxopentanoyl)aminocephalosporinate. Cephalosporin C + H2O + Oxygen <=> (7R)-7-(5-Carboxy-5-oxopentanoyl)aminocephalosporinate + Ammonia + Hydrogen peroxide (R07400, EC 1.4.3.3). Catalysed by D-amino-acid oxidase: KLTH0A02772g, KLTH0H13090g.
  S-Adenosyl-L-methionine <=> S-Adenosylmethioninamine. S-Adenosyl-L-methionine + H+ <=> S-Adenosylmethioninamine + CO2 (R00178, EC 4.1.1.50). Catalysed by S-adenosylmethionine decarboxylase: KLTH0E14058g.
  L-Arginine <=> Urea + L-Ornithine. L-Arginine + H2O <=> L-Ornithine + Urea (R00551, EC 3.5.3.1). Catalysed by arginase: KLTH0D09372g.
  Urea <=> Urea-1-carboxylate. ATP + Urea + HCO3- <=> ADP + Orthophosphate + Urea-1-carboxylate (R00774, EC 6.3.4.6). Catalysed by urea carboxylase / allophanate hydrolase: KLTH0E12078g.
  Urea-1-carboxylate <=> CO2. Urea-1-carboxylate + H2O <=> 2 CO2 + 2 Ammonia (R00005, EC 3.5.1.54). Catalysed by urea carboxylase / allophanate hydrolase: KLTH0E12078g.
  Prephenate <=> 3-(4-Hydroxyphenyl)pyruvate. Prephenate + NADP+ <=> 3-(4-Hydroxyphenyl)pyruvate + CO2 + NADPH + H+ (R01730, EC 1.3.1.13). Catalysed by prephenate dehydrogenase (NADP+): KLTH0E13794g.
  Isocitrate <=> 2-Oxoglutarate. Isocitrate + NAD+ <=> 2-Oxoglutarate + CO2 + NADH + H+ (R00709, EC 1.1.1.41). Catalysed by isocitrate dehydrogenase (NAD+): KLTH0F15048g, KLTH0G10186g.
  Isocitrate <=> Oxalosuccinate. Isocitrate + NADP+ <=> Oxalosuccinate + NADPH + H+ (R01899, EC 1.1.1.42). Catalysed by isocitrate dehydrogenase: KLTH0D14476g, KLTH0H12012g.
  Oxalosuccinate <=> 2-Oxoglutarate. Oxalosuccinate <=> 2-Oxoglutarate + CO2 (R00268, EC 1.1.1.42). Catalysed by isocitrate dehydrogenase: KLTH0D14476g, KLTH0H12012g.
  (S)-Malate <=> Fumarate. (S)-Malate <=> Fumarate + H2O (R01082, EC 4.2.1.2). Catalysed by fumarate hydratase, class II: KLTH0C11462g.
  D-Glucose 1-phosphate <=> alpha-D-Glucose 6-phosphate (R00959, EC 5.4.2.2). Catalysed by phosphoglucomutase: KLTH0C03872g, KLTH0D04796g.
  alpha-D-Glucose 6-phosphate <=> beta-D-Glucose 6-phosphate (R02739, EC 5.1.3.15, 5.3.1.9). Catalysed by glucose-6-phosphate 1-epimerase: KLTH0D05060g; glucose-6-phosphate isomerase: KLTH0E12672g.
  beta-D-Glucose 6-phosphate <=> D-Glucono-1,5-lactone 6-phosphate. beta-D-Glucose 6-phosphate + NADP+ <=> D-Glucono-1,5-lactone 6-phosphate + NADPH + H+ (R02736, EC 1.1.1.363, 1.1.1.49). Catalysed by glucose-6-phosphate 1-dehydrogenase: KLTH0H00374g.
  D-Glucono-1,5-lactone 6-phosphate <=> 6-Phospho-D-gluconate. D-Glucono-1,5-lactone 6-phosphate + H2O <=> 6-Phospho-D-gluconate (R02035, EC 3.1.1.31). Catalysed by 6-phosphogluconolactonase: KLTH0A06864g, KLTH0H00836g.
  6-Phospho-D-gluconate <=> D-Ribulose 5-phosphate. 6-Phospho-D-gluconate + NADP+ <=> D-Ribulose 5-phosphate + CO2 + NADPH + H+ (R01528, EC 1.1.1.44). Catalysed by 6-phosphogluconate dehydrogenase: KLTH0B08668g.
  6-Phospho-D-gluconate <=> D-Ribulose 5-phosphate. 6-Phospho-D-gluconate + NAD+ <=> D-Ribulose 5-phosphate + CO2 + NADH + H+ (R10221, EC 1.1.1.343). Catalysed by 6-phosphogluconate dehydrogenase: KLTH0B08668g.
  beta-D-Glucose 6-phosphate <=> D-Glucono-1,5-lactone 6-phosphate. beta-D-Glucose 6-phosphate + NAD+ <=> D-Glucono-1,5-lactone 6-phosphate + NADH + H+ (R10907, EC 1.1.1.363). Catalysed by glucose-6-phosphate 1-dehydrogenase: KLTH0H00374g.
  alpha-D-Glucose 6-phosphate <=> beta-D-Fructose 6-phosphate (R02740, EC 5.3.1.9). Catalysed by glucose-6-phosphate isomerase: KLTH0E12672g.
  alpha-D-Glucose 6-phosphate <=> D-Fructose 6-phosphate (R13199, EC 5.3.1.9). Catalysed by glucose-6-phosphate isomerase: KLTH0E12672g.
  D-Glucose 1-phosphate <=> D-Glucose 6-phosphate (R08639, EC 5.4.2.2). Catalysed by phosphoglucomutase: KLTH0C03872g, KLTH0D04796g.
  D-Glucose 6-phosphate <=> D-Glucose. ATP + D-Glucose <=> ADP + D-Glucose 6-phosphate (R00299, EC 2.7.1.1). Catalysed by hexokinase: KLTH0D16522g, KLTH0F01144g, KLTH0G00440g.
  D-Gluconic acid <=> 6-Phospho-D-gluconate. ATP + D-Gluconic acid <=> ADP + 6-Phospho-D-gluconate (R01737, EC 2.7.1.12). Catalysed by gluconokinase: KLTH0E11132g.
  D-Glucose 6-phosphate <=> D-Fructose 6-phosphate (R00771, EC 5.3.1.9). Catalysed by glucose-6-phosphate isomerase: KLTH0E12672g.
  1D-myo-Inositol 3-phosphate <=> myo-Inositol. 1D-myo-Inositol 3-phosphate + H2O <=> myo-Inositol + Orthophosphate (R01187, EC 3.1.3.25). Catalysed by myo-inositol-1(or 4)-monophosphatase: KLTH0G06556g, KLTH0G06710g.
  Starch <=> D-Glucose 1-phosphate. Starch + Orthophosphate <=> Amylose + D-Glucose 1-phosphate (R02111, EC 2.4.1.1). Catalysed by glycogen phosphorylase: KLTH0G02046g; glycogen debranching enzyme: KLTH0A00726g.
  alpha,alpha-Trehalose <=> D-Glucose. alpha,alpha-Trehalose + H2O <=> 2 D-Glucose (R00010, EC 3.2.1.28). Catalysed by alpha,alpha-trehalase: KLTH0G16434g; alpha,alpha-trehalase: KLTH0C05676g.
  L-Homoserine <=> O-Succinyl-L-homoserine. Succinyl-CoA + L-Homoserine <=> CoA + O-Succinyl-L-homoserine (R01777, EC 2.3.1.46). Catalysed by homoserine O-acetyltransferase/O-succinyltransferase: KLTH0F02046g.
  O-Succinyl-L-homoserine <=> Succinate + L-Cystathionine. O-Succinyl-L-homoserine + L-Cysteine <=> L-Cystathionine + Succinate (R03260, EC 2.5.1.48). Catalysed by cystathionine gamma-synthase: KLTH0D17930g, KLTH0G00418g.
  Succinate <=> Succinyl-CoA. GTP + Succinate + CoA <=> GDP + Orthophosphate + Succinyl-CoA (R00432, EC 6.2.1.4). Catalysed by succinyl-CoA synthetase alpha subunit: KLTH0G02464g; succinyl-CoA synthetase beta subunit: KLTH0H00880g.
  Succinate <=> Succinyl-CoA. ITP + Succinate + CoA <=> IDP + Orthophosphate + Succinyl-CoA (R00727, EC 6.2.1.4). Catalysed by succinyl-CoA synthetase alpha subunit: KLTH0G02464g; succinyl-CoA synthetase beta subunit: KLTH0H00880g.
  Succinate <=> Fumarate. Quinone + Succinate <=> Hydroquinone + Fumarate (R02164, EC 1.3.5.1). Catalysed by succinate dehydrogenase (ubiquinone) flavoprotein subunit: KLTH0G07480g; succinate dehydrogenase (ubiquinone) iron-sulfur subunit: KLTH0E05742g; succinate dehydrogenase (ubiquinone) cytochrome b560 subunit: KLTH0D04312g; succinate dehydrogenase (ubiquinone) membrane anchor subunit: KLTH0F08932g.
  L-Threonine <=> Glycine. L-Threonine <=> Glycine + Acetaldehyde (R00751, EC 4.1.2.48). Catalysed by threonine aldolase: KLTH0C03168g, KLTH0E13090g.
  L-Threonine <=> 2-Oxobutanoate. L-Threonine <=> 2-Oxobutanoate + Ammonia (R00996, EC 4.3.1.19). Catalysed by threonine dehydratase: KLTH0B04884g; L-serine/L-threonine ammonia-lyase: KLTH0F00440g.
  Fe-coproporphyrin III <=> Coproporphyrin III. Fe-coproporphyrin III + 2 H+ <=> Coproporphyrin III + Fe2+ (R11329, EC 4.99.1.9). Catalysed by protoporphyrin/coproporphyrin ferrochelatase: KLTH0G15400g.
  Aminofructose 6-phosphate <=> Iminoerythrose 4-phosphate. Aminofructose 6-phosphate + D-Ribose 5-phosphate <=> Iminoerythrose 4-phosphate + Sedoheptulose 7-phosphate (R06590, EC 2.2.1.1). Catalysed by transketolase: KLTH0F11836g.
  Cadaverine <=> 5-Aminopentanal. Cadaverine + H2O + Oxygen <=> 5-Aminopentanal + Ammonia + Hydrogen peroxide (R06740, EC 1.4.3.21). Catalysed by primary-amine oxidase: KLTH0D06996g.
  AMP <=> ADP. ADP + H2O <=> AMP + Orthophosphate (R00122, EC 3.6.1.5). Catalysed by Golgi apyrase: KLTH0F13178g.
  AMP <=> ADP. ATP + AMP <=> 2 ADP (R00127, EC 2.7.4.3). Catalysed by adenylate kinase: KLTH0E10274g; adenylate kinase: KLTH0H01298g.
  AMP <=> IMP. AMP + H2O <=> IMP + Ammonia (R00181, EC 3.5.4.6). Catalysed by AMP deaminase: KLTH0G04950g, KLTH0H10208g.
  IMP <=> 1-(5'-Phosphoribosyl)-5-formamido-4-imidazolecarboxamide. IMP + H2O <=> 1-(5'-Phosphoribosyl)-5-formamido-4-imidazolecarboxamide (R01127, EC 3.5.4.10). Catalysed by phosphoribosylaminoimidazolecarboxamide formyltransferase / IMP cyclohydrolase: KLTH0E08998g.
  IMP <=> Xanthosine 5'-phosphate. IMP + NAD+ + H2O <=> Xanthosine 5'-phosphate + NADH + H+ (R01130, EC 1.1.1.205). Catalysed by IMP dehydrogenase: KLTH0D15906g.
  Xanthosine 5'-phosphate <=> Xanthine. Xanthosine 5'-phosphate + Diphosphate <=> Xanthine + 5-Phospho-alpha-D-ribose 1-diphosphate (R02142, EC 2.4.2.8). Catalysed by hypoxanthine phosphoribosyltransferase: KLTH0G02794g.
  Xanthosine <=> Xanthine. Xanthosine + Orthophosphate <=> Xanthine + alpha-D-Ribose 1-phosphate (R02297, EC 2.4.2.1). Catalysed by purine-nucleoside phosphorylase: KLTH0H01540g.
  AMP <=> ADP. Nucleoside triphosphate + AMP <=> NDP + ADP (R00333, EC 2.7.4.10). Catalysed by nucleoside-triphosphate--adenylate kinase: KLTH0G14322g.
  L-Asparagine <=> L-Aspartate. L-Asparagine + H2O <=> L-Aspartate + Ammonia (R00485, EC 3.5.1.1). Catalysed by L-asparaginase: KLTH0H14960g.
  Sulfate <=> Adenylyl sulfate. ATP + Sulfate <=> Diphosphate + Adenylyl sulfate (R00529, EC 2.7.7.4). Catalysed by sulfate adenylyltransferase: KLTH0B01914g.
  L-Asparagine <=> L-Aspartate. ATP + L-Aspartate + L-Glutamine + H2O <=> AMP + Diphosphate + L-Asparagine + L-Glutamate (R00578, EC 6.3.5.4). Catalysed by asparagine synthase (glutamine-hydrolysing): KLTH0F14630g.
  (S)-Lactate <=> Pyruvate. (S)-Lactate + NAD+ <=> Pyruvate + NADH + H+ (R00703, EC 1.1.1.27). Catalysed by L-lactate dehydrogenase: KLTH0D00440g, KLTH0G19536g, KLTH0G19558g.
  Ethanol <=> Acetaldehyde. Ethanol + NADP+ <=> Acetaldehyde + NADPH + H+ (R00746, EC 1.1.1.2). Catalysed by alcohol dehydrogenase (NADP+): KLTH0B04972g, KLTH0E07964g.
  Ethanol <=> Acetaldehyde. Ethanol + NAD+ <=> Acetaldehyde + NADH + H+ (R00754, EC 1.1.1.1). Catalysed by S-(hydroxymethyl)glutathione dehydrogenase / alcohol dehydrogenase: KLTH0H01254g; alcohol dehydrogenase, propanol-preferring: KLTH0A00418g, KLTH0D05588g, KLTH0E05588g, KLTH0G15686g.
  5-Phosphoribosylamine <=> 5-Phospho-alpha-D-ribose 1-diphosphate. 5-Phosphoribosylamine + Diphosphate + L-Glutamate <=> L-Glutamine + 5-Phospho-alpha-D-ribose 1-diphosphate + H2O (R01072, EC 2.4.2.14). Catalysed by amidophosphoribosyltransferase: KLTH0B09460g.
  L-Leucine <=> 4-Methyl-2-oxopentanoate. L-Leucine + 2-Oxoglutarate <=> 4-Methyl-2-oxopentanoate + L-Glutamate (R01090, EC 2.6.1.42). Catalysed by branched-chain amino acid aminotransferase: KLTH0D17094g.
  Butanoyl-CoA <=> Crotonoyl-CoA. Butanoyl-CoA + FAD <=> FADH2 + Crotonoyl-CoA (R01175, EC 1.3.3.6). Catalysed by acyl-CoA oxidase: KLTH0G01914g.
  alpha-D-Glucose <=> beta-D-Glucose (R01602, EC 5.1.3.3). Catalysed by aldose 1-epimerase: KLTH0A01958g.
  beta-D-Glucose <=> beta-D-Glucose 6-phosphate. ATP + beta-D-Glucose <=> ADP + beta-D-Glucose 6-phosphate (R01600, EC 2.7.1.1). Catalysed by hexokinase: KLTH0D16522g, KLTH0F01144g, KLTH0G00440g.
  Apo-[acyl-carrier protein] <=> Acyl-carrier protein. CoA + Apo-[acyl-carrier protein] <=> Adenosine 3',5'-bisphosphate + Acyl-carrier protein (R01625, EC 2.7.8.7). Catalysed by holo-[acyl-carrier protein] synthase: KLTH0D10956g.
  alpha-D-Glucose <=> alpha-D-Glucose 6-phosphate. ATP + alpha-D-Glucose <=> ADP + alpha-D-Glucose 6-phosphate (R01786, EC 2.7.1.1). Catalysed by hexokinase: KLTH0D16522g, KLTH0F01144g, KLTH0G00440g.
  Homoisocitrate <=> 2-Oxoadipate. Homoisocitrate + NAD+ <=> 2-Oxoadipate + CO2 + NADH + H+ (R01934, EC 1.1.1.87). Catalysed by homoisocitrate dehydrogenase: KLTH0G10384g.
  2-Hexaprenyl-3-methyl-5-hydroxy-6-methoxy-1,4-benzoquinone <=> Ubiquinone-6. 2-Hexaprenyl-3-methyl-5-hydroxy-6-methoxy-1,4-benzoquinone + S-Adenosyl-L-methionine <=> Ubiquinone-6 + S-Adenosyl-L-homocysteine (R02175, EC 2.1.1.64). Catalysed by polyprenyldihydroxybenzoate methyltransferase / 3-demethylubiquinol 3-O-methyltransferase: KLTH0C09812g.
  N-Acetylornithine <=> N-Acetyl-L-glutamate 5-semialdehyde. N-Acetylornithine + 2-Oxoglutarate <=> N-Acetyl-L-glutamate 5-semialdehyde + L-Glutamate (R02283, EC 2.6.1.11). Catalysed by acetylornithine aminotransferase: KLTH0F19448g.
  (R,R)-Butane-2,3-diol <=> (R)-Acetoin. (R,R)-Butane-2,3-diol + NAD+ <=> (R)-Acetoin + NADH + H+ (R02946, EC 1.1.1.4). Catalysed by (R,R)-butanediol dehydrogenase / meso-butanediol dehydrogenase / diacetyl reductase: KLTH0D00616g.
  5-Phosphoribosylamine <=> 5'-Phosphoribosylglycinamide. ATP + 5-Phosphoribosylamine + Glycine <=> ADP + Orthophosphate + 5'-Phosphoribosylglycinamide (R04144, EC 6.3.4.13). Catalysed by phosphoribosylamine--glycine ligase / phosphoribosylformylglycinamidine cyclo-ligase: KLTH0G00946g.
  5'-Phosphoribosylglycinamide <=> 5'-Phosphoribosyl-N-formylglycinamide. 10-Formyltetrahydrofolate + 5'-Phosphoribosylglycinamide <=> Tetrahydrofolate + 5'-Phosphoribosyl-N-formylglycinamide (R04325, EC 2.1.2.2). Catalysed by phosphoribosylglycinamide formyltransferase: KLTH0G03190g.
  5'-Phosphoribosyl-N-formylglycinamide <=> 2-(Formamido)-N1-(5'-phosphoribosyl)acetamidine. ATP + 5'-Phosphoribosyl-N-formylglycinamide + L-Glutamine + H2O <=> ADP + Orthophosphate + 2-(Formamido)-N1-(5'-phosphoribosyl)acetamidine + L-Glutamate (R04463, EC 6.3.5.3). Catalysed by phosphoribosylformylglycinamidine synthase: KLTH0D13332g.
  2-(Formamido)-N1-(5'-phosphoribosyl)acetamidine <=> Aminoimidazole ribotide. ATP + 2-(Formamido)-N1-(5'-phosphoribosyl)acetamidine <=> ADP + Orthophosphate + Aminoimidazole ribotide (R04208, EC 6.3.3.1). Catalysed by phosphoribosylamine--glycine ligase / phosphoribosylformylglycinamidine cyclo-ligase: KLTH0G00946g.
  1-(5-Phospho-D-ribosyl)-5-amino-4-imidazolecarboxylate <=> Aminoimidazole ribotide. 1-(5-Phospho-D-ribosyl)-5-amino-4-imidazolecarboxylate <=> Aminoimidazole ribotide + CO2 (R04209, EC 4.1.1.21). Catalysed by phosphoribosylaminoimidazole carboxylase: KLTH0F15532g.
  1-(5-Phospho-D-ribosyl)-5-amino-4-imidazolecarboxylate <=> 1-(5'-Phosphoribosyl)-5-amino-4-(N-succinocarboxamide)-imidazole. ATP + 1-(5-Phospho-D-ribosyl)-5-amino-4-imidazolecarboxylate + L-Aspartate <=> ADP + Orthophosphate + 1-(5'-Phosphoribosyl)-5-amino-4-(N-succinocarboxamide)-imidazole (R04591, EC 6.3.2.6). Catalysed by phosphoribosylaminoimidazole-succinocarboxamide synthase: KLTH0E16082g.
  1-(5'-Phosphoribosyl)-5-amino-4-(N-succinocarboxamide)-imidazole <=> 1-(5'-Phosphoribosyl)-5-amino-4-imidazolecarboxamide. 1-(5'-Phosphoribosyl)-5-amino-4-(N-succinocarboxamide)-imidazole <=> Fumarate + 1-(5'-Phosphoribosyl)-5-amino-4-imidazolecarboxamide (R04559, EC 4.3.2.2). Catalysed by adenylosuccinate lyase: KLTH0A03344g.
  1-(5'-Phosphoribosyl)-5-amino-4-imidazolecarboxamide <=> 1-(5'-Phosphoribosyl)-5-formamido-4-imidazolecarboxamide. 10-Formyltetrahydrofolate + 1-(5'-Phosphoribosyl)-5-amino-4-imidazolecarboxamide <=> Tetrahydrofolate + 1-(5'-Phosphoribosyl)-5-formamido-4-imidazolecarboxamide (R04560, EC 2.1.2.3). Catalysed by phosphoribosylaminoimidazolecarboxamide formyltransferase / IMP cyclohydrolase: KLTH0E08998g.
  Homoisocitrate <=> (Z)-But-1-ene-1,2,4-tricarboxylate. Homoisocitrate <=> (Z)-But-1-ene-1,2,4-tricarboxylate + H2O (R04371, EC 4.2.1.36). Catalysed by homoaconitate hydratase: KLTH0E10582g.
  Lathosterol <=> 7-Dehydrocholesterol. Lathosterol + 2 Ferrocytochrome b5 + Oxygen + 2 H+ <=> 7-Dehydrocholesterol + 2 Ferricytochrome b5 + 2 H2O (R07215, EC 1.14.19.20). Catalysed by Delta7-sterol 5-desaturase: KLTH0G18304g.
  meso-2,3-Butanediol <=> (S)-Acetoin. meso-2,3-Butanediol + NAD+ <=> (S)-Acetoin + NADH + H+ (R10504, EC 1.1.1.-). Catalysed by (R,R)-butanediol dehydrogenase / meso-butanediol dehydrogenase / diacetyl reductase: KLTH0D00616g.
  Very-long-chain (3R)-3-hydroxyacyl-CoA <=> Very-long-chain 3-oxoacyl-CoA. Very-long-chain (3R)-3-hydroxyacyl-CoA + NADP+ <=> Very-long-chain 3-oxoacyl-CoA + NADPH + H+ (R10826, EC 1.1.1.330). Catalysed by 17beta-estradiol 17-dehydrogenase / very-long-chain 3-oxoacyl-CoA reductase: KLTH0E11902g.
  Very-long-chain (3R)-3-hydroxyacyl-CoA <=> Very-long-chain trans-2,3-dehydroacyl-CoA. Very-long-chain (3R)-3-hydroxyacyl-CoA <=> Very-long-chain trans-2,3-dehydroacyl-CoA + H2O (R10827, EC 4.2.1.134). Catalysed by very-long-chain (3R)-3-hydroxyacyl-CoA dehydratase: KLTH0D03410g.
  Very-long-chain trans-2,3-dehydroacyl-CoA <=> Very-long-chain acyl-CoA. Very-long-chain acyl-CoA + NADP+ <=> Very-long-chain trans-2,3-dehydroacyl-CoA + NADPH + H+ (R10828, EC 1.3.1.93). Catalysed by very-long-chain enoyl-CoA reductase: KLTH0E15950g.
  UDP-glucose <=> D-Glucose 1-phosphate. UTP + D-Glucose 1-phosphate <=> Diphosphate + UDP-glucose (R00289, EC 2.7.7.9). Catalysed by UTP--glucose-1-phosphate uridylyltransferase: KLTH0D07238g.
  UDP-glucose <=> Amylose. UDP-glucose + Amylose <=> UDP + Amylose (R00292, EC 2.4.1.11). Catalysed by glycogen synthase: KLTH0H11418g; glycogenin: KLTH0F05632g.
  D-Fructose <=> D-Fructose 6-phosphate. ATP + D-Fructose <=> ADP + D-Fructose 6-phosphate (R00760, EC 2.7.1.1). Catalysed by hexokinase: KLTH0D16522g, KLTH0F01144g, KLTH0G00440g.
  Sucrose <=> D-Fructose. Sucrose + H2O <=> D-Fructose + D-Glucose (R00801, EC 3.2.1.26). Catalysed by beta-fructofuranosidase: KLTH0C03278g.
  UDP-glucose <=> alpha,alpha'-Trehalose 6-phosphate. UDP-glucose + alpha-D-Glucose 6-phosphate <=> UDP + alpha,alpha'-Trehalose 6-phosphate (R02737, EC 2.4.1.15). Catalysed by trehalose 6-phosphate synthase: KLTH0F11550g; trehalose 6-phosphate synthase/phosphatase: KLTH0H07546g.
  alpha,alpha'-Trehalose 6-phosphate <=> alpha,alpha-Trehalose. alpha,alpha'-Trehalose 6-phosphate + H2O <=> alpha,alpha-Trehalose + Orthophosphate (R02778, EC 3.1.3.12). Catalysed by trehalose 6-phosphate synthase/phosphatase: KLTH0H07546g.
  Episterol + 2 Ferrocytochrome b5 + Oxygen + 2 H+ <=> 5,7,24(28)-Ergostatrienol + 2 Ferricytochrome b5 + 2 H2O (R07505). Catalysed by Delta7-sterol 5-desaturase: KLTH0G18304g.
  Enzyme N6-(dihydrolipoyl)lysine + NAD+ <=> Enzyme N6-(lipoyl)lysine + NADH + H+ (R07618, EC 1.8.1.4). Catalysed by dihydrolipoyl dehydrogenase: KLTH0A02992g.

Other genes on the map
  KLTH0B01188g: indolepyruvate decarboxylase 1 [K01568; EC 4.1.1.1]
  KLTH0D00418g: KLTH0D00418p [K01568; EC 4.1.1.1]
  KLTH0D08272g: KLTH0D08272p [K01568; EC 4.1.1.1]
  KLTH0E09702g: branched-chain-2-oxoacid decarboxylase THI3 [K01568; EC 4.1.1.1]
  KLTH0D01452g: KLTH0D01452p [K20247; EC 4.4.1.36]
  KLTH0C04488g: trehalose 6-phosphate synthase/phosphatase complex subunit [K22337]

Modules complete in this genome
  Valine/isoleucine biosynthesis, pyruvate => valine / 2-oxobutanoate => isoleucine (M00019)
  Shikimate pathway, phosphoenolpyruvate + erythrose-4P => chorismate (M00022)
  Tryptophan biosynthesis, chorismate => tryptophan (M00023)
  Phenylalanine biosynthesis, chorismate => phenylpyruvate => phenylalanine (M00024)
  C10-C20 isoprenoid biosynthesis, non-plant eukaryotes (M00367)
  Histidine biosynthesis, PRPP => histidine (M00026)
  Glyoxylate cycle (M00012)
  Ergocalciferol biosynthesis, FPP => ergosterol/ergocalciferol (M00102)
  Threonine biosynthesis, aspartate => homoserine => threonine (M00018)
  C5 isoprenoid biosynthesis, mevalonate pathway (M00095)
  Leucine biosynthesis, 2-oxoisovalerate => 2-oxoisocaproate (M00432)
  Heme biosynthesis, animals and fungi, glycine => heme (M00868)

Related pathways
  Glycolysis / Gluconeogenesis; Citrate cycle (TCA cycle); Pentose phosphate pathway; Ascorbate and aldarate metabolism; Steroid biosynthesis; Ubiquinone and other terpenoid-quinone biosynthesis; Arginine biosynthesis; Purine metabolism; Alanine, aspartate and glutamate metabolism; Glycine, serine and threonine metabolism; Monobactam biosynthesis; Cysteine and methionine metabolism; Valine, leucine and isoleucine degradation; Valine, leucine and isoleucine biosynthesis; Lysine biosynthesis; Carbapenem biosynthesis; Histidine metabolism; Tryptophan metabolism; Phenylalanine, tyrosine and tryptophan biosynthesis; Phosphonate and phosphinate metabolism; Cyanoamino acid metabolism; Starch and sucrose metabolism; Glycerophospholipid metabolism; alpha-Linolenic acid metabolism; Glyoxylate and dicarboxylate metabolism; Butanoate metabolism; Riboflavin metabolism; Pantothenate and CoA biosynthesis; Porphyrin metabolism; Terpenoid backbone biosynthesis; Sesquiterpenoid and triterpenoid biosynthesis; Biosynthesis of various plant secondary metabolites
